blankName (saracardoso/Metabolic_Models): Exchange/demand reactions
Organism: Homo sapiens
1497 reactions.

- H+ [extracellular] + inositol-1-phosphate [extracellular] -> H+ [cytosol] + inositol-1-phosphate [cytosol]. Transport of Myo-Inositol 1-Phosphate, Proton Symport, no gene assigned. PMID 8145081. Closed in the default model.
Boundary reactions, extracellular, both ways: benzo[a]pyrene; naphthalene; aflatoxin B1; trichloroethene; bromobenzene; 7,12-dimethylbenz[a]anthracene; 4-(n-nitrosomethylamino)-1-(3-pyridyl)-1-butanone; 1-nitronaphthalene; 1,1-dichloroethylene; 1,2-dibromoethane; TAG-extraction; propanoate; butyrate; valeric acid; hexanoic acid; octanoic acid; nonanoic acid; decanoic acid; glucose; linoleate; linolenate; phytanic acid; histidine; isoleucine; leucine; lysine; methionine; phenylalanine; threonine; tryptophan; valine; H2O; O2; chylomicron remnant; VLDL remnant; LDL remnant; CO2; alanine; asparagine; glutamine; tyrosine; cysteine; arginine; glycine; proline; serine; aspartate; glutamate; Pi; NH3; sulfate; urate; Fe2+; HCO3-; H+; choline; ethanolamine; glycerol; acetate; ornithine; sulfite; methylimidazoleacetic acid; 4-aminobutyrate; dopamine; noradrenaline; 5-hydroxy-L-tryptophan; adrenaline; Fe3+; D-aspartate; D-alanine; ethanol; 5-formyl-THF; H2S; 1-methylnicotinamide; thiamin-PPP; heme; biotin; biocytin; keratan sulfate I; keratan sulfate I, degradation product 1; keratan sulfate II (core 2-linked); keratan sulfate II (core 4-linked); chondroitin sulfate A (GalNAc4S-GlcA) proteoglycan; chondroitin sulfate B - dermatan sulfate (IdoA2S-GalNAc4S) proteoglycan; chondroitin sulfate C (GalNAc6S-GlcA) proteoglycan; chondroitin sulfate D (GlcNAc6S-GlcA2S) proteoglycan; chondroitin sulfate E (GalNAc4,6diS-GlcA) proteoglycan; hyaluronate; de-Fuc form of PA6; PA6; n2m2nmasn; sialyl-Tn antigen; disialyl-T antigen; estradiol-17beta 3-glucuronide; sarcosine; acetoacetate; pyruvate; (R)-3-hydroxybutanoate; L-lactate; D-lactate; mannose; xylitol; fructose; galactose; ADP-ribose; nicotinate; riboflavin; pyridoxine; pantothenate; folate; retinol; iodide; nitrite; chloride; alpha-tocopherol; alpha-tocotrienol; gamma-tocopherol; gamma-tocotrienol; ITP; dITP; ascorbate; thiamin; hydrogen-cyanide; homoserine; leukotriene F4; oxalate; lipoic acid; glucosamine; selenate; 1-organyl-2-lyso-sn-glycero-3-phosphocholine; citrulline; D-xylose; glycophosphatidylinositol-(GPI)-anchored-protein-precursor; 10-formyl-THF; 10-formyl-THF-glu(7); 13-cis-retinoyl-glucuronide; 25-hydroxyvitamin D2; calcidiol; 2-hydroxybutyrate; 2-methylcitrate; 3,4-dihydroxyphenylethyleneglycol; L-dopa; cGMP; L-3-amino-isobutanoate; D-3-amino-isobutanoate; 4-hydroxy-debrisoquine; 4-hydroxyphenylacetate; isocaproic-aldehyde; 4-pyridoxate; 5-alpha-dihydrotestosterone.
Boundary reactions, extracellular, both ways: 5alpha-dihydrotestosterone-sulfate; 5-hydroxy-omeprazole; 5-methyl-THF; heptaglutamyl-folate(DHF); heptaglutamyl-folate(THF); L-arabitol; acetaldehyde; acetone; type III A glycolipid; type IIIAb; sialyl(1,3)-sialyl(2,6)-galactosylgloboside; sialyl(2,3)-sialyl(2,6)-galactosylgloboside; 3,8-LD1; disialylgalactosylgloboside; VI3NeuAc-nLc6Cer; adenine; adenosine; ADP; ADP-ribose-2-phosphate; etiocholan-3alpha-ol-17-one 3-glucuronide; 1-alkyl-2-lysoglycerol-3-phosphocholine; AKG; beta-alanine; aldosterone; AMP; androsterone; androsterone-glucuronide; antipyrine; 20alpha-hydroxy-4-pregnen-3-one; aquacob(III)alamin; L-arabinose; bilirubin-bisglucuronoside; bilirubin; cAMP; beta-carotene; (-)-trans-carveol; cys-gly; cholate; glycocholate; taurocholate; glycochenodeoxycholate; taurochenodeoxycholate; cholesterol; citrate; CMP; CO; creatine; cytosine; L-carnitine; cortisol; corticosterone; cytidine; deoxycytidine; debrisoquin; dehydroascorbic acid; dehydroepiandrosterone sulfate; dihydrofolate; edaravone; 2,6-dimethylheptanoyl-carnitine; dopamine-3-O-sulfate; deoxyuridine; aflatoxin B1-exo-8,9-epoxide; estradiol-17beta; estrone-glucuronide; estrone 3-sulfate; formate; IV3NeuAc,III3Fuc-nLc4Cer; IV3Neu5Ac,III4Fuc-Lc4Cer; fucfucfucgalacglc13galacglcgal14acglcgalgluside heparan sulfate; 6-deoxy-L-galactose; gal-glcnac-gal-globoside; galgalfucfucgalacglcgalacglcgal14acglcgalgluside heparan sulfate; galgalgalthcrm heparan sulfate; globoside; GD1beta; (5-L-glutamyl)-L-amino acid; GDP; betaine; glycerate; GMP; GP1calpha; GQ1balpha; guanosine; GT1a; GSSG; GSH; GTP; H2O2; 4-hydroxy-17beta-estradiol; hypoxanthine; IMP; inositol; inosine; cystine; leukotriene A4; leukotriene B4; leukotriene C4; LTD4; leukotriene E4; limonene; maltose; methanol; L-metanephrine; 3-mercaptolactate-cysteine-disulfide; methylglyoxal; NAD+; NADP+; nicotinamide; NO; norepinephrine sulfate; O2-; 9-O-acetylated-GD3; 9-O-acetylated-GT3; omeprazole; (1R,2S)-naphthalene 1,2-oxide; phenylacetylglutamine; progesterone; prostaglandin D2; prostaglandin E1; prostaglandin E2; prostaglandin F2alpha; pyridoxamine; pyridoxal; ribitol; retinoate; retinoyl-glucuronide; ribose; (S)-3-sulfolactate; sphinganine-1-phosphate; sphingosine-1-phosphate; serotonin; succinate; sucrose; D-tagatose; taurine; thiocyanate; THF; thymidine; thyroxine; triiodothyronine; testosterone; thiosulfate; thromboxane A2; UDP; UMP; uracil; urea; uridine; UTP; vitamin D2.
Boundary reactions, extracellular, both ways: vitamin D3; 19-hydroxytestosterone; galactosylglycerol; XTP; estriol; etiocholanolone; D-ornithine; D-arginine; ADP-glucose; ADP-mannose; D-ribulose; creatinine; glucose-1,6-bisphosphate; L-iduronic acid; D-glucitol; G00032; G00086; N-acetyl-D-mannosamine; orotate; pyridoxal-phosphate; xanthurenate; homovanillate; G00040; G00079; V3(NeuAc)2-Gb5Cer; coproporphyrin I; coproporphyrin III; gpi_sig; dgpi_prot heparan sulfate; dem2emgacpail_prot heparan sulfate; 3-deoxy-D-glycero-D-galacto-2-nonulosonic acid; mem2emgacpail_prot heparan sulfate; m3gacpail_prot heparan sulfate; spermine; dolichol; glycogen; adrenic acid; eicosanoate; arachidonate; ATP; DPA; DHA; 1,2-diacylglycerol-LD-TAG pool; (4Z,7Z,10Z,13Z,16Z)-DPA; dihomo-gamma-linolenate; omega-3-arachidonic acid; elaidate; Leb Glycolipid; (S)-Glycerate; palmitate; palmitolate; cerotic acid; histamine; margaric acid; lignocerate; gamma-linolenate; 2-lysolecithin pool; 1-acylglycerol-3P pool; nervonic acid; stearate; oleate; PC-LD pool; PE-LD pool; PG-CL pool; Phytanate; PS-LD pool; pentadecylic acid; retinyl-ester; stearidonic acid; TAG-VLDL pool; (6Z,9Z,12Z,15Z,18Z,21Z)-THA; (9Z,12Z,15Z,18Z,21Z)-TPA; (6Z,9Z,12Z,15Z,18Z)-TPA; (9Z,12Z,15Z,18Z)-TTA; EPA; myristic acid; cis-vaccenic acid; cholesterol-ester pool; cholest-5-ene-3beta,7alpha,24(S)-triol; cholest-5-ene-3beta,7alpha,25-triol; 4-aminobutanal; CTP; dGMP; dGTP; glycerone; DHAP; FAD; formaldehyde; glucose-1-phosphate; 3-keto-beta-D-galactose; lactose-6-phosphate; 3-ketolactose; uroporphyrinogen I; coproporphyrinogen I; GM1; PRPP; UDP-glucose; CDP; antitrypsin; apoA1; MAM00186s; chitobiose; Chenodeoxycholate; taurolithocholate; glycolithocholate; tauroursodeoxycholate; glycoursodeoxycholate; sulfochenodeoxycholate; lithocholate; ursodeoxycholate; sulfoglycolithocholate; sulfotaurolithocholate; prostaglandin A1; prostaglandin A2; prostaglandin B2; prostaglandin E3; prostaglandin F1alpha; Cyanosulfurous Acid Anion; Cyanate; 2,3-cyclic-UMP; 3-UMP; hypochlorite; nitryl-chloride; gamma-CEHC-glucuronide; gamma-carboxyethyl-hydroxychroman; ceramide pool; hepoxilin A3; 3-Hydroxy Butyryl Carnitine; 3-Hydroxydodecanoylcarnitine; 3-Hydroxydecanoylcarnitine; 3-Hydroxyhexadecenoylcarnitine; 3-Hydroxyhexadecanoylcarnitine; 3-Hydroxy-Isovaleryl Carnitine; 3-Hydroxyoctadecadienoylcarnitine; 3-Hydroxyoctadecanoyl Carnitine; 3-Hydroxy-Tetradecanoyl Carnitine; 3-Hydroxy Tetradecenoyl-7-Carnitine; 3-Hydroxy Trans7,10-Hexadecadienoyl Carnitine; 3-Hydroxy Trans5,8Tetradecadienoyl Carnitine; Decanoyl Carnitine; Sebacoyl Carnitine; Dodecanedioyl Carnitine; Hexadecanedioic Acid Mono-L-Carnitine Ester; O-butanoylcarnitine; Tiglyl Carnitine; Glutaryl Carnitine; Hexanoyl Carnitine; Adipoyl Carnitine; L-octanoylcarnitine; Suberyl Carnitine.
Boundary reactions, extracellular, both ways: cis-erucic acid; behenic acid; Docosanedioicacid; Isovaleryl Carnitine; trans-4-hydroxy-L-proline; carnosine; 3alpha,12alpha-dihydroxy-5beta-cholanate; Glycylsarcosine; Leucylleucine; taurodeoxycholate; FMN; ubiquinone; ubiquinol; 4-hydroxyphenylpyruvate; 3-methyl-2-oxobutyrate; 2-oxo-3-methylvalerate; 4-methyl-2-oxopentanoate; 5-methylthioadenosine; 5-oxoproline; SAH; anthranilate; 2-phospho-D-glycerate; 5-hydroxyindoleacetate; phosphocholine; L-cystathionine; dimethylglycine; ethanolamine-phosphate; sn-glycerol-3-PC; glyceraldehyde; guanidinoacetate; homocysteine; isocitrate; 4-hydroxy-2-quinolinecarboxylic acid; L-2-aminoadipate; kynurenine; PEP; quinolinate; xanthosine; 3-phospho-D-glycerate; 3-hydroxyanthranilate; UDP-glucuronate; 3-hydroxy-L-kynurenine; sn-glycerol-3-phosphate; argininosuccinate; O-acetylcarnitine; O-propanoylcarnitine; (6Z,9Z)-octadecadienoylcarnitine; octadecenoylcarnitine(5); stearoylcarnitine; L-palmitoylcarnitine; palmitoleoyl-carnitine; 8,9-EET; 12(S)-HPETE; 15(S)-HPETE; 15-Keto-Prostaglandin F2A; 4-hydroxyphenyllactate; 3-hydroxyisobutyrate; hydracrylate; 3-(3-Hydroxy-Phenyl)Propionate Hydroxy Derivative Glucuronide; 3-Methylhistidine; 4-acetamidobutanoate; gamma-butyrobetaine; dihydrothymine; 5,6-Dihydrouracil; 5(S)-HPETE; provitamin D3; Acetyl-Glycine; N-acetylornithine; Adipic Acid; SAM; biliverdin; (S)-2-aminobutanoate; N-acetylmethionine; 13(S)-HPODE; 5(S)-HETE; prostaglandin J2; lipoxin A4; anandamide; 5,6-EET; 11,12-EET; 14,15-EET; 9(10)-EpOME; 12(13)-EpOME; 6-oxo-prostaglandin F1alpha; N-acetyl-L-alanine; beta-hydroxy-beta-methylbutyrate; 3-O-methyldopa; 6-trans-LTB4; 15(S)-HETrE; 15-deoxy-PGD2; androsterone sulfate; 15(S)-HEPE; leukotriene B5; 14,15-DiHETE; cortisone; Dodecanedioic Acid; (9E)-octadecenoylcarnitine; methylmalonate; Hexadecanediocacid; homogentisate; Homocitrulline; hexanoyl-CoA; L-pipecolate; (R)-mevalonate; L-hydroxylysine; Sebacicacid; Suberic Acid; N6,N6,N6-trimethyl-L-lysine; tetradecenoylcarnitine(5); thromboxane B2; urocanate; 10-HETE; 1-Vaccenoyl-Cholesterol, Cholesterol-Ester (18:1, Delta 11); 1-Linoleoyl-Cholesterol, Cholesterol-Ester (18:2, Delta 9, 12); 1-Gamma-Linolenoyl-Cholesterol, Cholesterol-Ester (18:3, Delta 6, 9, 12); Cholesteryl Arachidonate, Cholesterol-Ester (20:4, Delta 5,8,11,14); 1-Timnodnoyl-Cholesterol, Cholesterol-Ester (20:5, Delta 5,8,11,14,17); Cholesteryl Docosahexanoate, Cholesterol-Ester (22:6, Delta 4,7,10,13,16,19); 3-(3-Hydroxy-Phenyl)Propionate; 3-methoxytyramine; 5-aminolevulinate; D-Arabitol; allantoin; cis-gondoic acid; lauric acid; glycolate; L-cysteate; phenylacetate; 3-phosphoserine; hippurate; benzoate; P-Cresol; P-Cresol Sulfate; normetanephrine; 16alpha-hydroxyestrone; retinal; maltotetraose; L-Prolinylglycine; dihydrobiopterin; tetrahydrobiopterin; SM pool; L-Homocystine; F1alpha; N-acetylgalactosamine; N-acetylneuraminate; azelaic acid; O-methylhippurate; glycogenin G4G4; 3alpha,7alpha-dihydroxy-5beta-cholestanate; 3alpha,7alpha,12alpha-trihydroxy-5beta-cholestanate.
Boundary reactions, extracellular, both ways: 7-Ketolithocholate; 2-oxobutyrate; D-gluconic acid; fumarate; Glycylleucine; Glycylproline; malate; PPi; indoleacetate; NH4+; galactitol; D-glucarate; glucuronate; putrescine; spermidine; xanthine; 4-hydroxybenzoate; 3,4-dihydroxyphenylacetate; phenylpyruvate; tyramine; 2-hydroxyphenylacetate; lanosterol; vanillylmandelate; glyoxalate; isovalerylglycine; Succinylacetone; 2-Hydroxy-3-Methyl-Valerate; 2-Hydroxy-Isovalerate; 2-Methyl-3-Hydroxy-Valerate; 3-Hydroxy-3-Methyl-Glutarate; 3-Hydroxy-Glutarate; 3-Hydroxy-Adipate; 3-Hydroxy-Sebacic Acid; 3-Hydoxy-Suberic Acid; 4-Hydroxy-Butyrate; 7Z,10Z-Hexadecadienoic Acid; (Z,Z,Z)-7,10,13-Hexadecatrienoic Acid; Trans-Delta-2-Heptadecanoic Acid; 5,8,11,14,17-Eicosapentenoic Acid; N-acetyl-L-cysteine; 4-coumarate; 15(R)-HEPE; ecgonine-methyl ester; 12-hydroxy-arachidonate; 18-hydroxy-arachidonate; squalene; 5-guanidino-2-oxopentanoate; 4-androstene-3,17-dione; dehydroepiandrosterone; 5alpha-androstane-3,17-dione; 5alpha-androstane-3alpha,17beta-diol; estrone; 2-hydroxyestrone; 2-methoxyestradiol-17beta; 21-hydroxyallopregnanolone; 11-deoxycortisol; 11-deoxycorticosterone; pregnenolone; allopregnanolone; 17alpha-hydroxyprogesterone; 17alpha-hydroxypregnenolone; 5alpha-pregnane-3,20-dione; pregnenolone sulfate; 17alpha-hydroxypregnenolone sulfate; 24-hydroxycholesterol; 26-hydroxycholesterol; 25-hydroxycholesterol; desmosterol; cholesterol-sulfate; 3-iodo-L-tyrosine; 3,5-diiodo-L-tyrosine; 13-cis-retinoate; 9-cis-retinoate; 2,5-dihydroxybenzoate; 3,4-dihydroxymandelate; formyl-N-acetyl-5-methoxykynurenamine; peroxynitrite; (18R)-HEPE; 5(S)-HEPE; 5,15-DiHETE; 11-dehydro-thromboxane B2; 4-hydroxy-2-nonenal; homocysteine-thiolactone; gamma-glutamyl-cysteine; N8-acetylspermidine; 5-methoxytryptophol; melatonin; 6-hydroxymelatonin; picolinic acid; N-methylsalsolinol; salsolinol; uroporphyrin I; N-methylhistamine; porphobilinogen; 1,3-diaminopropane; methylamine; propane-1,2-diol; S-adenosylmethioninamine; L-xylulose; D-xylulose; malonic-dialdehyde; sphingosine; hexadecenoylcarnitine(9); imidazole-4-acetate; 5-hydroxytryptophol; 5,10-methylene-THF; protoporphyrin; aminoacetone; quinonoid dihydrobiopterin; sphinganine; selenomethionine; N1-acetylspermidine; calcitriol; pristanic acid; 12,13-hydroxyoctadec-9(z)-enoate; 9,10-hydroxyoctadec-12(Z)-enoate; fructose-1,6-bisphosphate; cocaine; 5-amino-2-oxopentanoic acid; apoC1; apoE; Dopamine 4-O-Sulphate; 1,2-dehydrosalsolinol; GD3; glucosylceramide pool; GM3; CMP-N-acetylneuraminate; GD2; GD1a; 3,4-Dihydroxyphenylethanol; PI pool; 12(S)-HHT; 5-S-glutathionyl-L-dopa; 5-S-Cysteinylglycine Dopa; Ganglioside Gm1; GM1b; NADH; Ursodeoxycholic acid 3-sulfate; 3'-S-hydroxy-pravastatin; 3'-S-hydroxy-pravastatin-tetranor; acetaminophen/paracetamol; allopurinol; desacyl dehydro-pravastatin; ibuprofen-R; ibuprofen-S; N-desmethyl-rosuvastatin; oxypurinol; pitavastatin; pitavastatin-M3; pravastatin.
Boundary reactions, extracellular, both ways: rosuvastatin; rosuvastatin-5S-lactone; sulphate-conjugate-acetaminophen; 2-arachidonoylglycerol; TAG-chylomicron pool; fatty acid-chylomicron pool; 1-acylglycerol-chylomicron pool; fatty acid-VLDL pool; 1-acylglycerol-VLDL pool; (10Z)-heptadecenoic acid; (11Z,14Z)-eicosadienoic acid; (11Z,14Z,17Z)-eicosatrienoic acid; (13Z)-eicosenoic acid; (13Z,16Z)-docosadienoic acid; (7Z)-tetradecenoic acid; 10,13,16,19-docosatetraenoic acid; 10,13,16-docosatriynoic acid; 12,15,18,21-tetracosatetraenoic acid; 13,16,19-docosatrienoic acid; 8,11-eicosadienoic acid; 9-eicosenoic acid; 9-heptadecylenic acid; cis-cetoleic acid; henicosanoic acid; mead acid; nonadecylic acid; physeteric acid; tricosanoic acid; tridecylic acid; ximenic acid; bile-PC pool; retinyl palmitate; biomass; chenodiol; LacCer pool; steroids; xenobiotics; arachidonate derivatives; 1,2-diacylglycerol-LD-PC pool.
Boundary reactions, extracellular, closed by default: chylomicron; SMCFA-blood-pool; heptylic acid; undecylic acid; NEFA blood pool in; VLDL; HDL; LDL; HDL remnant; NEFA blood pool out; phospholipids extracellular pool; PNP; lactose; thiamin-P; dihydroneopterin; heparan sulfate proteoglycan; hyaluronan biosynthesis, precursor 1; LPL; chitin-component; 2-acetyl-1-alkyl-sn-glycero-3-phosphocholine; 10-formyl-THF-glu(5); 10-formyl-THF-glu(6); fatty acid pool; 24R,25-dihyoxyvitamin D2; (24R)-24,25-dihydroxycalciol; 4-nitrocatechol; 4-hydroxy-tolbutamide; 4-nitrophenyl-sulfate; 5alpha-dihydrotestosterone-glucuronide; pentaglutamyl-folate(DHF); pentaglutamyl-folate(THF); hexaglutamyl-folate(DHF); 6beta-hydroxytestosterone; hexaglutamyl-folate(THF); N-acetylglucosamine; acetylcholine; alpha-pinene-oxide; (+)-alpha-pinene; bilirubin-monoglucuronoside; coumarin; deoxyadenosine; deoxyguanosine; digalactosylceramidesulfate; deoxyinosine; deoxyribose; ebastine; hydroxylated-ebastine; 16-glucuronide-estriol; III3Fuc-nLc6Cer; glycolipid; fucacgalfucgalacglcgalgluside heparan sulfate; fucfuc132galacglcgal14acglcgalgluside heparan sulfate; fucfucfucgalacglcgal14acglcgalgluside heparan sulfate; lacto-N-fucopentaosyl-III-ceramide; fucgalfucgalacglcgalgluside heparan sulfate; fucosyl-galactosylgloboside; galfuc12gal14acglcgalgluside heparan sulfate; galfucgalacglcgal14acglcgalgluside heparan sulfate; GD1c; GP1c; GQ1b; guanine; umbelliferone; 6-hydroxypaclitaxel; IDP; maltotriose; nifedipine; hydroxy-nifedipine; hydroxide; [protein]-L-lysine; perillyl alcohol; sphingosylphosphorylcholine; starch structure 1; starch structure 2; paclitaxel; thymine; tolbutamide; trehalose; 3,5,3-triiodothyronine-4-sulfate; testosterone glucuronide; testosterone sulfate; tyramine-O-sulfate; 12-hydroxydodecanoic acid; 14-hydroxytetradecanoic acid; 16-hydroxyhexadecanoic acid; maltodecaose; phenylacetylglycine; itaconate; hyodeoxycholate; glycodeoxycholate; 4-nitrophenyl-phosphate; 5-L-gamma-glutamyl; agmatine; G00022; spermine dialdehyde; G00082; G00083; n5m2masn; glcnac-alpha-1,4-core 2; eumelanin; core 5; core 7; core 8; 4-hydroxyretinoic acid; albumin; Fatty Acid 9-Cis-Retinol; ceramide-1P pool; Ley Glycolipid; glycogenin G4G7; Glycogen, Structure 4 (Glycogenin-1,6-{2[1,4-Glc], [1,4-Glc]}); Glycogen, Structure 5 (Glycogenin-2[1,4-Glc]); (6Z,9Z)-octadecadienoic acid; cholest-5-ene-3beta,7alpha,27-triol; 6-[(1S,2R)-1,2-dihydroxy-3-triphosphooxypropyl]-7,8-dihydropterin; dTMP; dTTP; isomaltose; gamma-glutamyl-beta-cyanoalanine; gamma-glutamyl-3-aminopropiononitrile; GM2; prostaglandin H2; prostaglandin I2; dTDP; L-3-cyanoalanine; antichymotrypsin; fibrinogen; haptoglobin; plasminogen; prothrombin; reverse triiodthyronine; prostaglandin B1; prostaglandin C1; prostaglandin C2; prostaglandin G2; malonyl-CoA; eicosanoyl-CoA; CoA; 3-oxodocosanoyl-CoA; spermine monoaldehyde; spermidine monoaldehyde 2; spermidine dialdehyde; hypothiocyanite; spermidine monoaldehyde 1; maltopentaose; beta-casomorphin; beta-casomorphin (1-6); neocasomorphin; neocasomorphin (1-5); apelin-13; apelin-(1-12).
Boundary reactions, extracellular, closed by default: maltoheptaose; maltononaose; kinetensin; kinetensin 1-7; kinetensin 1-8; neuromedin N; neuromedin N(1-4); kinetensin 1-3; kinetensin 4-8; N-acetyl-seryl-aspartyl-lysyl-proline; N-acetyl-seryl-aspartate; lysyl-proline; UDP-galactose; D-galactosyl-N-acylsphingosine; alloxan; alpha-CEHC-glucuronide; 3-carboxy-alpha-chromanol; Malonyl Carnitine; Succinyl Carnitine; Lauroyl Carnitine; Tetradecadienoyl Carnitine; D-alanyl-D-alanine; Beta-Glucans; Beta Glucan-Glycocholate Complex; Beta Glucan-Taurocholic Acid Complex; Beta Glucan-Taurodeoxycholic Acid Complex; Glycyl-Glycine; Gums; Guar Gum-Deoxyxholic Acid Complex; Guar Gum-Glycocholate Complex; Guar Gum-Taurocholic Acid Complex; Leucyl-Glycine; Pectin; Pectin-Deoxycholic Acid Complex; Pectin-Glycocholate Complex; Pectin-Taurocholic Acid Complex; Psyllium; Psillium-Glycocholic Acid Complex; Psyllium-Taurocholic Acid Complex; Psyllium-Taurodeoxycholic Acid Complex; S-Sulfo-L-Cysteine; cysteamine; dephospho-CoA; hypotaurine; phosphopantetheine; pantetheine; AICAR; N-carbamoyl-L-aspartate; 3-ureidopropionate; dCMP; xanthosine-5-phosphate; nicotinate ribonucleotide; orotidine-5-phosphate; 3-Methyl-Thio-Propionate; 21-hydroxypregnenolone; 2-oxoadipate; 3-ureidoisobutyrate; Acetyl-L-Lysine; Acetyl-Threonine; 2-Hydroxyadipic Acid; 19-Hydroxyandrost-4-Ene-3,17-Dione; lipoxin B4; N-acetyl-L-asparagine; 5,12,20-TriHETE; N-formimino-L-glutamate; homocarnosine; 20-COOH-LTB4; 20-OH-LTB4; linoleic-carnitine; inositol-1-phosphate; N-acetyl-L-aspartate; N-(omega)-hydroxyarginine; saccharopine; Cia-5,8, Tetradecadienoic Acid; threonate; Acetyl Isoleucine (Chemspider Id: 9964364); N-Acetylleucine; Acetylhomoserine; Phenylacetylglycine_phacgly; N-acetyl-L-glutamate; Glycerol 2-Phosphate; OAA; Phenyllactate; (9E)-tetradecenoic acid; Alanyl-Arginyl-Cysteine; Alanyl-Arginyl-Glycine; Alanyl-Asparaginyl-Leucine; Alanyl-Glycyl-Lysine; Alanyl-Histidyl-Alanine; Alanyl-Lysine-Threonine; Arginyl-Alanyl-Alanine; Arginyl-Alanine-Phenylalanine; Arginyl-Alanyl-Threonine; Arginyl-Arginine; Arginyl-Arginyl-Lysine; Arginyl-Arginyl-Metheonine; Arginyl-Cystinyl-Glycine; Arginyl-Cystinyl-Serine; Arginyl-Glutamyl-Glutamate; Arginyl-Glutamyl-Proline; Arginyl-Glycyl-Glycine; Arginyl-Histidyl-Threonine; Arginyl-Leucyl-Phenylalanine; Arginyl-Lysyl-Aspartate; Arginyl-Phenylalanine-Arginine; Arginyl-Prolyl-Methionine; Arginyl-Prolyl-Threonine; Arginyl-Seryl-Serine; Argtyrval; Arginyl-Valyl-Cysteine; Arginyl-Valyl-Tryptophan; Asparaginyl-Asparaginyl-Arginine; Asparaginyl-Cysteinyl-Cysteine; Asparaginyl-Methionyl-Proline; Asparaginyl-Phenylalanyl-Aspartate; Asparaginyl-Phenylalanyl-Cysteine; Asparaginyl-Tyrosyl-Glycine; Asparaginyl-Tyrosyl-Phenylalanine; Asparaginyl-Tyrosyl-Threonine; Asparaginyl-Alanyl-Arginine; Aspartyl-Asparaginyl-Glutamate; Aspartyl-Glutamate; Aspartyl-Glutamyl-Proline; Aspartyl-Glutamyl-Tryptophan; Aspartyl-Histidyl-Cysteine; Aspartyl-Histidyl-Proline; Aspartyl-Lysyl-Glutamate; Aspartyl-Lysyl-Histidine; Aspartyl-Methionyl-Aspartate; Aspartyl-Prolyl-Lysine; Aspartyl-Valyl-Asparagine; Cystyl-Asparaginyl-Methionine; Cystyl-Aspartyl-Phenylalanine; Cystyl-Cysteine; Cystyl-Glutaminyl-Methionine; Cystyl-Glutamyl-Histidine; Cystyl-Glutamyl-Tryptophan; Cystyl-Leucyl-Threonine; Cystyl-Seryl-Methionine; Cystyl-Tyrosyl-Asparagine; Glutaminyl-Asparaginyl-Glutamine; Glutaminyl-Histidyl-Histidine; Glutaminyl-Histidyl-Lysine; Glutaminyl-Lysyl-Lysine; Glutaminyl-Lysyl-Tryptophan; Glutaminyl-Prolyl-Glutamate; Glutaminyl-Tryptophanyl-Glutamate; Glutaminyl-Tyrosyl-Leucine; Glutaminyl-Arginyl-Leucine; Glutaminyl-Asparaginyl-Leucine.
Boundary reactions, extracellular, closed by default: Glutamyl-Glutamate; Glutamyl-Isoleucyl-Lysine; Glutamyl-Leucine; Glutamyl-Methionine; Glutamyl-Methioninyl-Histidine; Glutamyl-Threonine; Glutamyl-Threonyl-Lysine; Glutamyl-Tryptophanyl-Alanine; Glycyl-Histidyl-Asparagine; Glycyl-Histidyl-Lysine; Glycyl-Lysyl-Cysteine; Glycyl-Lysyl-Phenylalanine; Glycyl-Tyrosyl-Lysine; Glycyl-Valyl-Histidine; Histidyl-Arginyl-Cysteine; Histidyl-Arginyl-Serine; Histidyl-Aspartate; Histidyl-Cystyl-Cysteine; Histidyl-Glutaminyl-Alanine; Histidyl-Glutamate; Histidyl-Glutamyl-Glutamine; Histidyl-Lysyl-Lysine; Histidyl-Histidyl-Lysine; Histidyl-Lysyl-Alanine; Histidyl-Lysyl-Glutamate; Histidyl-Lysyl-Isoleucine; Histidyl-Lysyl-Threonine; Histidyl-Lysyl-Valine; Histidyl-Methionine; Histidyl-Methionyl-Glutamine; Histidyl-Phenylalanyl-Arginine; Histidyl-Prolyl-Lysine; Histidyl-Tryptophanyl-Histidine; Isoleucyl-Arginyl-Isoleucine; Isoleucyl-Asparaginyl-Histidine; Isolecyl-Aspartate; Isolecyl-Glutaminyl-Glutamate; Isolecyl-Glycyl-Arginine; Isolecyl-Prolyl-Lysine; Isolecyl-Seryl-Arginine; Isolecyl-Tryptophanyl-Tyrosine; Leucyl-Alanyl-Arginine; Leucyl-Asparaginyl-Aspartate; Leucyl-Aspartyl-Lysine; Leucyl-Leucyl-Tryptophan; Leucyl-Proline; Leucyl-Prolyl-Arginine; Leucyl-Seryl-Tryptophan; Leucyl-Tryptophan; Leucyl-Tryptophanyl-Arginine; Leucyl-Tyrosyl-Tyrosine; Leucyl-Valine; Lysyl-Arginyl-Leucine; Lysyl-Cysteinyl-Histidine; Lysyl-Glutaminyl-Phenylalanine; Lysyl-Glutamyl-Glutamate; Lysyl-Lysyl-Lysine; Lysyl-Phenylalanyl-Isoleucine; Lysyl-Tryptophanyl-Arginine; Lysyl-Tyrosyl-Isoleucine; Lysyl-Valyl-Phenylalanine; Lysyl-Valyl-Tryptophan; Methionyl-Arginyl-Leucine; Methionyl-Asparaginyl-Tyrosine; Methionyl-Glutaminyl-Tyrosine; Methionyl-Glycyl-Arginine; Methionyl-Histidyl-Lysine; Methionyl-Methionyl-Isoleucine; Methionyl-Phenylalanyl-Arginine; Methionyl-Tryptophanyl-Phenylalanine; Phenylalanyl-Asparaginyl-Methionine; Phenylalanyl-Aspartate; Phenylalanyl-Glutaminyl-Phenylalanine; Phenylalanyl-Leucine; Phenylalanyl-Leucyl-Aspartate; Phenylalanyl-Leucyl-Histidine; Phenylalanyl-Lysyl-Alanine; Phenylalanyl-Lysyl-Proline; Phenylalanyl-Phenylalanine; Phenylalanyl-Phenylalaninyl-Asparagine; Phenylalanyl-Phenylalaninyl-Threonine; Phenylalanyl-Prolyl-Arginine; Phenylalanyl-Seryl-Tryptophan; Phenylalanyl-Threonyl-Lysine; Phenylalanyl-Tryptophanyl-Leucine; Phenylalanyl-Tyrosine; Phenylalanyl-Tyrosinyl-Glutamine; Phenylalanyl-Tyrosinyl-Lysine; Prolyl-Arginyl-Aspartate; Prolyl-Arginyl-Cysteine; Prolyl-Asparaginyl-Cysteine; Prolyl-Cysteine; Prolyl-Glutaminyl-Proline; Prolyl-Glutamatsyl-Lysine; Prolyl-Histidine; Prolyl-Histidyl-Tyrosine; Prolyl-Leucyl-Arginine; Prolyl-Lysyl-Proline; Prolyl-Phenylalanine; Prolyl-Prolyl-Arginine; Prolyl-Prolyl-Proline; Prolyl-Tryptophanyl-Lysine; Prolyl-Tryptophanyl-Threonine; Prolyl-Valyl-Glutamine; Seryl-Arginyl-Alanine; Seryl-Arginyl-Tryptophan; Seryl-Cysteinyl-Arginine; Seryl-Glycyl-Glutamate; Seryl-Lysyl-Histidine; Seryl-Phenylalanyl-Lysine; Seryl-Tryptophanyl-Histidine; Threonyl-Arginyl-Tyrosine; Threonyl-Asparaginyl-Tyrosine; Threonyl-Glutaminyl-Glutamate; Threonyl-Glutaminyl-Tyrosine; Threonyl-Histidinyl-Histidine; Threonyl-Isoleucyl-Arginine; Threonyl-Methionyl-Arginine; Threonyl-Phenylalanyl-Arginine; Threonyl-Seryl-Arginine; Threonyl-Threonyl-Arginine; Threonyl-Tyrosyl-Methionine; Tryptophanyl-Alanyl-Proline; Tryptophanyl-Arginyl-Alanine; Tryptophanyl-Aspartyl-Aspartate; Tryptophanyl-Glutaminyl-Glutamine; Tryptophanyl-Glutamyl-Glycine; Tryptophanyl-Glutamyl-Leucine; Tryptophanyl-Glutamyl-Proline; Tryptophanyl-Glutamyl-Tyrosine; Tryptophanyl-Glycyl-Leucine; Tryptophanyl-Glycyl-Phenylalanine; Tryptophanyl-Glycyl-Valine; Tryptophanyl-Histidyl-Methionine; Tryptophanyl-Isoleucyl-Lysine; Tryptophanyl-Isoleucyl-Tryptophan; Tryptophanyl-Leucyl-Valine; Tryptophanyl-Lysine; Tryptophanyl-Methionyl-Arginine; Tryptophanyl-Methionyl-Valine; Tryptophanyl-Phenylalanine; Tryptophanyl-Prolyl-Glycine; Tryptophanyl-Prolyl-Leucine; Tryptophanyl-Prolyl-Valine; Tryptophanyl-Seryl-Tyrosine; Tryptophanyl-Threonyl-Glutamate; Tryptophanyl-Threonyl-Isoleucine; Tryptophanyl-Threonyl-Tyrosine; Tryptophanyl-Tyrosyl-Glutamine; Tryptophanyl-Tyrosyl-Tyrosine.
Boundary reactions, extracellular, closed by default: Tryptophanyl-Valyl-Aspartate; Tyrosyl-Alanine; Tyrosyl-Alaninyl-Phenylalanine; Tyrosyl-Arginyl-Glutamate; Tyrosyl-Arginyl-Serine; Tyrosyl-Aspartyl-Arginine; Tyrosyl-Cysteinyl-Glycine; Tyrosyl-Cysteinyl-Threonine; Tyrosyl-Glutamate; Tyrosyl-Leucyl-Arginine; Tyrosyl-Phenylalanyl-Tyrosine; Tyrosyl-Threonine; Tyrosyl-Tryptophanyl-Phenylalanine; Tyrosyl-Tyrosine; Tyrosyl-Valyl-Methionine; Valyl-Arginyl-Glycine; Valyl-Histidyl-Asparagine; Valyl-Leucyl-Phenylalanine; Valyl-Lysyl-Tyrosine; Valyl-Phenylalanyl-Arginine; Valyl-Prolyl-Tryptophan; Valyl-Seryl-Arginine; Valyl-Tryptophanyl-Phenylalanine; Valyl-Tryptophanyl-Valine; Valyl-Valine; Tryptophanyl-Glycyl-Aspartate; Hexanoate (N-C6:0); core 4; glcnac-alpha-1,4-core 1; de-Fuc form of PA6 (wo peptide linkage); creatine-phosphate; cis-aconitate; 5beta-cholestane-3alpha,7alpha,26-triol; 7alpha-hydroxycholest-4-en-3-one; 7alpha,12alpha-dihydroxycholest-4-en-3-one; Glycyl-Phenylalanine; maltohexaose; 2-methylbutyrylglycine; 3-methylcrotonoylglycine; N-Acetyl-Tyrosine; Vanil-Lactate; N-Acetylvanilalanine; 2-Methyl-3-Hydroxy-Butyrate; 3-Methyl-Glutaconate; 3-Methyl-Glutarate; Propionyl-Glycine; Mevalonate-Lactone; Tiglyl Glycine; Glutaconate; 3-Hydroxyisovaleric Acid; 5-Hydroxyhexanoic Acid; 7-Hydroxy-Octanoate; Ethylmalonic Acid; Hexanoyl-Glycine; Methyl-Succinate; Suberyl-Glycine; Trans,Cis,Cis-2,11,14-Eicosatrienoic Acid; isobutyrylglycine; succinate semialdehyde; 16alpha-hydroxydehydroepiandrosterone; 2-hydroxyestradiol-17beta; 2-methoxyestrone; cholesterol-ester-palm; 15-deoxy-prostaglandin J2; tryptamine; apoB100; apoC2; apoC3; Dopamine-4-O-Glucuronide; Dopamine-3-O-Glucuronide; 4-S-Glutathionyl-5,6-Dihydroxyindoline; 5-S-Cysteinyldopamine; 5-S-glutathionyl-dopamine; 6,7-dihydroxy-1,2,3,4-tetrahydroisoquinoline; 5-S-cysteinyldopa; Galactosyl Glucosyl Ceramide; GA1; GD1b; GT1b; 3-Dehydrochenodeoxychollyc acid; 7oxo-3alpha-hydroxy-5beta-cholan-24-oic acid; 3-Dehydrocholic acid; 3oxo-7alpha,12alpha-Dihydroxy-5beta-cholan-24-oic acid; 3-dehydro-Deoxycholate; 3-dehydro-Lithocholate; Cholic acid-24glucuronide, CA-24G; Cholic acid 3-sulfate; Chenodeoxycholic acid-24glucuronide, CDCA-24G; Chenodeoxycholic acid-3glucuronide, CDCA-3G; Deoxycholic acid-24glucuronide, CDA-24G; Deoxycholic acid-3glucuronide, CDA-3G; Deoxycholic acid 3-sulfate; Glycocholic acid 3-sulfate; Glycochenodeoxycholic acid 3-sulfate; Glycodeoxycholic acid 3-sulfate; Glycoursodeoxycholic acid 3-sulfate; Hyocholic acid-24glucuronide, HCA-24G; Hyocholic acid-6glucuronide, HCA-6G; Hyodeoxycholic acid-24glucuronide, HDCA-24G; Hyodeoxycholic acid-6glucuronide, HDCA-6G; Hyocholic acid; gamma-Muricholate; Lithocholic acid-24glucuronide, CDCA-24G; Lithocholic acid-3glucuronide, CDCA-3G; Lithocholic acid 3-sulfate; Taurocholic acid 3-sulfate; Taurochenodeoxycholic acid 3-sulfate; Taurodeoxycholic acid 3-sulfate; Taurohyocholic acid; N-(3alpha,6alpha,7alpha-Trihydroxy-5beta-cholan-24-oyl)taurine; Tauroursodeoxycholic acid 3-sulfate; 12-HT or M-VI, 12-hydroxy tacrolimus; 13,31-O-Didesmethyl-tacrolimus; 13-O-desmethyl tacrolimus, 13-DMT or M-I; 1,4-Dihydroxy-midazolam; 13,15-O-didesmethyl tacrolimus; 15,31-O-Didesmethyl-tacrolimus; 15-DMT or M-III, 15-O-desmethyl tacrolimus; 1-hydroxy S-ibuprofen; 1-hydroxy S-ibuprofen-glucuronide; 1'-OH-midazolam-glucuronide; 1'-OH-midazolam; 2-hydroxy-atorvastatin-acid / ortho-hydroxy-atorvastatin acid; 2-hydroxy-atorvastatin-acyl-glucuronide; 2-hydroxy-atorvastatin-lactone / ortho-hydroxy-atorvastatin lactone; 2-hydroxy-atorvastatin-lactone-glucuronide; 2-hydroxy-R-ibuprofen; 2-hydroxy-S-ibuprofen; 2-hydroxy S-ibuprofen-glucuronide; 31-DMT or M-II, 31-O-desmethyl tacrolimus; 3'-alpha,5'beta-dihydroxy-pravastatin / 3'-alpha5'beta6'beta-trihydroxy pravastatin; 3',5'-dihydrodiol-simvastatin-lactone form; 3-hydroxy R-ibuprofen; 3-hydroxy S-ibuprofen; 3-hydroxy S-ibuprofen-glucuronide; 3''-hydroxy-lovastatin acid form; 3'-hydroxy-simvastatin-acid form; 3-alpha-iso-pravastatin; 3-hydroxy-acetaminophen; 4-beta-OH-gliclazide; 4-hydroxy-atorvastatin-acid / para-hydroxy-atorvastatin acid; 4-hydroxy-atorvastatin-lactone / para-hydroxy-atorvastatin lactone; 4-OH-midazolam-glucuronide; 4-OH-midazolam; 3-keto-5,6,-dihydroxy-pravastatin; 5,6-epoxy-3-alpha-iso-pravastatin; 5-hydroxy-fluvastatin; 5-hydroxy-fluvastatin-glucuronide; 6-alpha-OH-gliclazide; 6-beta-OH-gliclazide; 6-beta-OH-gliclazide-glucuronide; 6'-beta-carboxy-simvastatin-acid form; 6-epipravastatin; 6'-beta-hydroxy-lovastatin lactone form.
Boundary reactions, extracellular, closed by default: 6'-beta-hydroxy-methyl-simvastatin-acid form; 6'-beta-hydroxy simvastatin acid; 6'-exomethylene-lovastatin-acid form; 6'-exomethylene-lovastatin lactone form; 6-hydroxy-fluvastatin; 6-hydroxy-fluvastatin-glucuronide; 7-alpha-OH-gliclazide; 7-beta-OH-gliclazide; 7-beta-OH-gliclazide-glucuronide; 7-hydroxy-3-alpha-iso-pravastatin; Acetaminophen glucuronide; acetaminophen-glutathione-conjugate; AM19 (cyclosporine); AM1A4N (cyclosporine); AM1Ac (cyclosporine); AM1A (cyclosporine); AM1AL (cyclosporine); AM1c4N9 (cyclosporine); AM1c9 (cyclosporine); AM1c (cyclosporine); AM1c-glucuronide (cyclosporine); AM1 (cyclosporine); AM4N9 (cyclosporine); AM4N (cyclosporine); AM9 (cyclosporine); atorvastatin-acid; atorvastatin-lactone; R-carboxy ibuprofen; S-carboxy ibuprofen; S-carboxy ibuprofen glucuronide; carboxy-gliclazide; cerivastatin; cerivastatin-M1; cerivastatin-M23; cerivastatin-M24; cyclosporine; cyclosporine-sulphate; cysteine-conjugate-acetaminophen; deoxy-fluvastatin-dinor; N-desisopropyl-fluvastatin; dehydro-gliclazide; 31-O-Desmethyl,19-Hydroxy,37, 39-Epoxy-tacrolimus; fluvastatin; des-isopropyl-dihydro-fluvastatin-tetranor; des-isopropyl-dihydro-fluvastatin-tetranor-glucuronide; glucuronide-conjugate of 3-methoxy-acetaminophen; Gliclazide; glucuronide-thiomethyl-acetaminophen conjugate; ibuprofen acyl glucuronide; 3'-hydroxy-iso-delta-4',5'-hydroxy acid form of lovastatin; Losartan-E3174/ losartan-M6; Losartan; Losartan-N1-glucuronide; Losartan-M1; Losartan-M2; Losartan-M4 (glucuronide derivative); Losartan-M5; Losartan-N2-glucuronide / Losartan-M7; lovastatin lactone form; Midazolam; Midazolam-glucuronide; acetaminophen-mercapturate-conjugate/N-acetyl-cysteine-acetaminophen; Methyl-hydroxy-gliclazide; acid metabolite of nifedipine; lactone form of nifedipine; Nitropyridine metabolite of nifedipine; hydroxy metabolite of nifedipine; oxypurinol-1-riboside; oxypurinol-7-riboside; des-isoproylpropionic-acid-fluvastatin; pitavastatin-lactone; pravastatin glucuronide; sulphate-conjugate-3-methoxy-acetaminophen; simvastatin lactone form; simvastatin dihydroxy acid form; sulphate-conjugate of thiomethyl-acetaminophen; Tacrolimus; taurine conjugate of S-ibuprofen; threo-isomer of fluvastain; trans-lactone-fluvastatin; Torasemide; Torasemide-M1; Torasemide-M3; Torasemide-M5; triol metabolite of pravastatin; thiomethyl-sulphoxide-acetaminophen-glucuronide; thiomethyl-sulphoxide-acetaminophen-sulphate; 1-alpha,25-dihydroxyvitamin D2; 1,2-diacylglycerol-chylomicron pool; 1,2-diacylglycerol-VLDL pool; fatty acid-uptake pool; (13Z)-octadecenoic acid; (7Z)-octadecenoic acid; 7-palmitoleic acid; carbonate; 20-hydroxy-arachidonate; N-formyl-L-glutamate; dehydrocholic acid; omega-muricholic acid; taurohyocholic acid; glycohyocholic acid; glycohyodeoxycholic acid; glycodehydrocholic acid; hyocholic acid; tauro-omega-muricholic acid; taurodehydrocholic acid; tauro-hyodeoxycholic acid.